One subsystem of Gut microbiome atlas model msp_0970, a genome-scale metabolic model of Collinsella bouchesdurhonensis (metagenomic species pangenome msp_0970): 24 reactions.
The model file names no subsystems; reactions are grouped by the subsystem or pathway that their identifiers have in BiGG, VMH, KEGG or MetaCyc, so a group may be only a fragment of its pathway.

1. L-Arginine iminohydrolase, EC 3.5.3.6
   H2O + L-Arginine -> NH3 + Citrulline  (cytosol)

2. L-Arginine carboxy-lyase, EC 4.1.1.19
   L-Arginine + H+ -> CO2 + Agmatine  (cytosol)

3. Agmatine amidinohydrolase, EC 3.5.3.11
   H2O + Agmatine -> Urea + Putrescine  (cytosol)

4. putrescine:pyruvate aminotransferase, EC 2.6.1.-
   Pyruvate + Putrescine <-> L-Alanine + 4-Aminobutanal  (cytosol)

5. L-arginine:pyruvate aminotransferase, EC 2.6.1.84
   Pyruvate + L-Arginine <-> L-Alanine + 2-Oxo-5-guanidinopentanoate  (cytosol)

6. 4-Aminobutyraldehyde:NAD+ oxidoreductase, EC 1.2.1.3
   H2O + NADP + 4-Aminobutanal -> NADPH + 2 H+ + GABA  (cytosol)

7. 4-aminobutanal:NAD+ 1-oxidoreductase, EC 1.2.1.19, 1.2.1.3
   H2O + NAD + 4-Aminobutanal -> NADH + 2 H+ + GABA  (cytosol)

8. Agmatine iminohydrolase, EC 3.5.3.12
   H2O + Agmatine -> NH3 + N-Carbamoylputrescine  (cytosol)

9. N-Carbamoylputrescine amidohydrolase, EC 3.5.1.53
   H2O + 2 H+ + N-Carbamoylputrescine -> CO2 + NH3 + Putrescine  (cytosol)

10. N2-Acetyl-L-ornithine amidohydrolase, EC 3.5.1.14, 3.5.1.16
   H2O + N-Acetylornithine -> Acetate + Ornithine  (cytosol)

11. Carbamoyl-phosphate:L-ornithine carbamoyltransferase, EC 2.1.3.3
   Ornithine + Carbamoylphosphate -> Phosphate + 2 H+ + Citrulline  (cytosol)

12. N2-Acetyl-L-ornithine:L-glutamate N-acetyltransferase, EC 2.3.1.35
   L-Glutamate + N-Acetylornithine <-> Ornithine + N-Acetyl-L-glutamate  (cytosol)

13. ATP:N-acetyl-L-glutamate 5-phosphotransferase, EC 2.7.2.8
   ATP + H+ + N-Acetyl-L-glutamate <-> ADP + n-acetylglutamyl-phosphate  (cytosol)

14. N-Acetyl-L-glutamate-5-semialdehyde:NADP+ 5-oxidoreductase, EC 1.2.1.38
   NADP + Phosphate + 2-Acetamido-5-oxopentanoate <-> NADPH + n-acetylglutamyl-phosphate  (cytosol)

15. L-Proline:NAD+ 5-oxidoreductase, EC 1.5.1.2
   NAD + L-Proline <-> NADH + H+ + 1-Pyrroline-5-carboxylate  (cytosol)

16. L-Proline:NADP+ 5-oxidoreductase, EC 1.5.1.2
   NADP + L-Proline <-> NADPH + H+ + 1-Pyrroline-5-carboxylate  (cytosol)

17. N2-Acetyl-L-ornithine:2-oxoglutarate aminotransferase, EC 2.6.1.11
   2-Oxoglutarate + N-Acetylornithine <-> L-Glutamate + 2-Acetamido-5-oxopentanoate  (cytosol)

18. ATP:L-glutamate 5-phosphotransferase, EC 2.7.2.11
   ATP + L-Glutamate + H+ <-> ADP + L-Glutamyl 5-phosphate  (cytosol)

19. L-Glutamate-5-semialdehyde:NADP+ 5-oxidoreductase (phosphorylationg), EC 1.2.1.41
   NADP + Phosphate + L-Glutamate5-semialdehyde <-> NADPH + L-Glutamyl 5-phosphate  (cytosol)

20. Acetyl-CoA:L-glutamate N-acetyltransferase, EC 2.3.1.1
   Acetyl-CoA + L-Glutamate -> CoA + H+ + N-Acetyl-L-glutamate  (cytosol)

21. Creatinine iminohydrolase, EC 3.5.4.21
   H2O + H+ + Creatinine -> NH3 + N-Methylhydantoin  (cytosol)

22. trans-4-Hydroxy-L-proline:NAD+ 5-oxidoreductase, EC 1.5.1.2, 1.5.1.12
   NAD + trans-4-Hydroxy-L-proline <-> NADH + H+ + 3-Hydroxy-L-1-pyrroline-5-carboxylate  (cytosol)

23. trans-4-Hydroxy-L-proline:NADP+ 5-oxidoreductase, EC 1.5.1.2, 1.5.1.12
   NADP + trans-4-Hydroxy-L-proline <-> NADPH + H+ + 3-Hydroxy-L-1-pyrroline-5-carboxylate  (cytosol)

24. N4-Acetylaminobutanal:NAD+ oxidoreductase, EC 1.2.1.3
   H2O + NAD + N4-Acetylaminobutanal -> NADH + 2 H+ + 4-Acetamidobutanoate  (cytosol)

Subsystem: Arginine and proline metabolism